Blood group biosynthesis in Homo sapiens
Subsystem of ecModel (SysBioChalmers/EnzymeConstrained_humanModels), a genome-scale metabolic model of Homo sapiens. It holds 27 reactions and 11 genes.

1. (No1) (HMR_8275No1)
   LacCer pool [Golgi apparatus] + UDP-N-acetylglucosamine [Golgi apparatus] + 0.00029869 prot_Q9BYG0 [extracellular] => H+ [Golgi apparatus] + lc3Cer [Golgi apparatus] + UDP [Golgi apparatus]
   Genes: B3GNT5

2. (No1) (HMR_8276No1)
   lc3Cer [Golgi apparatus] + UDP-galactose [Golgi apparatus] + 5.4616e-08 prot_Q9Y2C3 [extracellular] => H+ [Golgi apparatus] + lc4Cer [Golgi apparatus] + UDP [Golgi apparatus]
   Genes: B3GALT5

3. (arm) (arm_HMR_8262)
   GDP-L-fucose + lc4Cer => pmet_HMR_8262  (Golgi apparatus)
   Genes: FUT1 or FUT2

4. (No1) (HMR_8262No1)
   2.6558e-08 prot_P19526 [extracellular] + pmet_HMR_8262 [Golgi apparatus] => GDP [Golgi apparatus] + H+ [Golgi apparatus] + type I H glycolipid [Golgi apparatus]
   Genes: FUT1

5. (No1) (HMR_8271No1)
   GDP-L-fucose [Golgi apparatus] + type I H glycolipid [Golgi apparatus] + 3.4636e-05 prot_P51993 [extracellular] => GDP [Golgi apparatus] + glycolipid [Golgi apparatus]
   Genes: FUT6

6. (No2) (HMR_8262No2)
   0.039683 prot_Q10981 [extracellular] + pmet_HMR_8262 [Golgi apparatus] => GDP [Golgi apparatus] + H+ [Golgi apparatus] + type I H glycolipid [Golgi apparatus]
   Genes: FUT2

7. (No1) (HMR_8274No1)
   GDP-L-fucose [Golgi apparatus] + lc4Cer [Golgi apparatus] + 3.4636e-05 prot_P51993 [extracellular] => GDP [Golgi apparatus] + glycolipid [Golgi apparatus] + H+ [Golgi apparatus]
   Genes: FUT6

8. (arm) (arm_HMR_8318)
   CMP-N-acetylneuraminate + lc4Cer => pmet_HMR_8318  (Golgi apparatus)
   Genes: ST3GAL4 or ST3GAL3

9. (No1) (HMR_8318No1)
   0.00047081 prot_Q11206 [extracellular] + pmet_HMR_8318 [Golgi apparatus] => acngalacglcgalgluside heparan sulfate [Golgi apparatus] + CMP [Golgi apparatus]
   Genes: ST3GAL4

10. (No2) (HMR_8318No2)
   8.6806e-06 prot_Q11203 [extracellular] + pmet_HMR_8318 [Golgi apparatus] => acngalacglcgalgluside heparan sulfate [Golgi apparatus] + CMP [Golgi apparatus]
   Genes: ST3GAL3

11. (No1) (HMR_8277No1)
   lc3Cer [Golgi apparatus] + UDP-galactose [Golgi apparatus] + 0.0015694 prot_Q9Y2A9 [extracellular] => H+ [Golgi apparatus] + lactoneotetraosylceramide [Golgi apparatus] + UDP [Golgi apparatus]
   Genes: B3GNT3

12. (No1) (HMR_8278No1)
   lactoneotetraosylceramide [Golgi apparatus] + UDP-N-acetylglucosamine [Golgi apparatus] + 0.0015694 prot_Q9NY97 [extracellular] => H+ [Golgi apparatus] + nLc5Cer [Golgi apparatus] + UDP [Golgi apparatus]
   Genes: B3GNT2

13. UDP-GlcNac:Betagal Beta-1, 3-N-Acetylglucosaminyltransferase 3, Golgi Apparatus (No1) (B3GNT312gNo1)
   nLc5Cer [Golgi apparatus] + UDP-galactose [Golgi apparatus] + 0.0015694 prot_Q9Y2A9 [extracellular] => H+ [Golgi apparatus] + nLc6Cer [Golgi apparatus] + UDP [Golgi apparatus]
   Genes: B3GNT3

14. (arm) (arm_HMR_8291)
   GDP-L-fucose + nLc6Cer => pmet_HMR_8291  (Golgi apparatus)
   Genes: FUT1 or FUT2

15. (No1) (HMR_8291No1)
   2.6558e-08 prot_P19526 [extracellular] + pmet_HMR_8291 [Golgi apparatus] => GDP [Golgi apparatus] + H+ [Golgi apparatus] + VI2Fuc-nLc6 [Golgi apparatus]
   Genes: FUT1

16. (No2) (HMR_8291No2)
   0.039683 prot_Q10981 [extracellular] + pmet_HMR_8291 [Golgi apparatus] => GDP [Golgi apparatus] + H+ [Golgi apparatus] + VI2Fuc-nLc6 [Golgi apparatus]
   Genes: FUT2

17. (arm) (arm_HMR_8301)
   2 GDP-L-fucose + nLc6Cer => pmet_HMR_8301  (Golgi apparatus)
   Genes: FUT1 or FUT2

18. (No1) (HMR_8301No1)
   2.6558e-08 prot_P19526 [extracellular] + pmet_HMR_8301 [Golgi apparatus] => fucfucgalacglcgalacglcgal14acglcgalgluside heparan sulfate [Golgi apparatus] + 2 GDP [Golgi apparatus]
   Genes: FUT1

19. (No2) (HMR_8301No2)
   0.079365 prot_Q10981 [extracellular] + pmet_HMR_8301 [Golgi apparatus] => fucfucgalacglcgalacglcgal14acglcgalgluside heparan sulfate [Golgi apparatus] + 2 GDP [Golgi apparatus]
   Genes: FUT2

20. (No1) (HMR_8305No1)
   nLc6Cer [Golgi apparatus] + UDP-N-acetylglucosamine [Golgi apparatus] + 0.0015694 prot_Q9NY97 [extracellular] => H+ [Golgi apparatus] + nLc7Cer [Golgi apparatus] + UDP [Golgi apparatus]
   Genes: B3GNT2

21. (No1) (HMR_8316No1)
   nLc6Cer [Golgi apparatus] + UDP-N-acetylglucosamine [Golgi apparatus] + 0.003781 prot_Q8N0V5 [extracellular] => G00077 [Golgi apparatus] + H+ [Golgi apparatus] + UDP [Golgi apparatus]
   Genes: GCNT2

22. (No1) (HMR_8317No1)
   G00077 [Golgi apparatus] + UDP-galactose [Golgi apparatus] + 0.0015694 prot_Q9Y2A9 [extracellular] => iso-nLc8Cer [cytosol] + UDP [Golgi apparatus]
   Genes: B3GNT3

23. (No1) (HMR_8337No1)
   CMP-N-acetylneuraminate [Golgi apparatus] + nLc6Cer [Golgi apparatus] + 0.00047081 prot_Q9Y274 [extracellular] => CMP [Golgi apparatus] + H+ [Golgi apparatus] + VI3NeuAc-nLc6Cer [Golgi apparatus]
   Genes: ST3GAL6

24. (arm) (arm_HMR_8280)
   GDP-L-fucose + lactoneotetraosylceramide => pmet_HMR_8280  (Golgi apparatus)
   Genes: FUT1 or FUT2

25. (No1) (HMR_8280No1)
   2.6558e-08 prot_P19526 [extracellular] + pmet_HMR_8280 [Golgi apparatus] => GDP [Golgi apparatus] + H+ [Golgi apparatus] + type II H glycolipid [Golgi apparatus]
   Genes: FUT1

26. (No2) (HMR_8280No2)
   0.039683 prot_Q10981 [extracellular] + pmet_HMR_8280 [Golgi apparatus] => GDP [Golgi apparatus] + H+ [Golgi apparatus] + type II H glycolipid [Golgi apparatus]
   Genes: FUT2

27. (No1) (HMR_8325No1)
   CMP-N-acetylneuraminate [Golgi apparatus] + lactoneotetraosylceramide [Golgi apparatus] + 0.00047081 prot_Q9Y274 [extracellular] => CMP [Golgi apparatus] + H+ [Golgi apparatus] + sialyl-3-paragloboside [Golgi apparatus]
   Genes: ST3GAL6

Genes: FUT1, FUT2, FUT6, B3GNT5, B3GALT5, B3GNT3, B3GNT2, GCNT2, ST3GAL4, ST3GAL3, ST3GAL6